KBase model GCF_000006965.1: Glyoxylate and dicarboxylate metabolism
Organism: Sinorhizobium meliloti 1021
19 reactions and 41 genes.
The model file names no subsystems; reactions are grouped by the subsystem or pathway that their identifiers have in BiGG, VMH, KEGG or MetaCyc, so a group may be only a fragment of its pathway.

- (R)-3-Hydroxybutanoyl-CoA <-> H2O + Crotonyl-CoA in the cytosol. (3R)-3-Hydroxybutanoyl-CoA hydro-lyase (EC 4.2.1.55), encoded by SMa1408 and SMc04398. KEGG R03027.
- NAD + Glycerate <-> NADH + H+ + Tartronate semialdehyde in the cytosol. (R)-Glycerate:NAD+ oxidoreductase (EC 1.1.1.60), encoded by SM_b20668 and SMc00133 and SM_b20679 and SMa0237 and SMc00274. KEGG R01745.
- Hydroxypyruvate <-> Tartronate semialdehyde in the cytosol. hydroxypyruvate aldose-ketose-isomerase (EC 5.3.1.22), encoded by SM_b20669 and SM_b20680. KEGG R01394.
- NADP + Glycerate <-> NADPH + H+ + Tartronate semialdehyde in the cytosol. (R)-Glycerate:NADP+ oxidoreductase (EC 1.1.1.60), encoded by SM_b20668 and SMc00133 and SM_b20679 and SMa0237 and SMc00274. KEGG R01747.
- Isocitrate <-> Succinate + Glyoxalate in the cytosol. isocitrate glyoxylate-lyase (succinate-forming) (EC 4.1.3.1), encoded by SMc00768. KEGG R00479.
- NADP + Glycolate <-> NADPH + Glyoxalate + H+ in the cytosol. Glycolate:NADP+ oxidoreductase (EC 1.1.1.26, 1.1.1.79), encoded by SM_b20535 and SMc00340 and SMc02849 and SMa2137 and SMc01943. KEGG R00465.
- NAD + Glycolate <-> NADH + Glyoxalate + H+ in the cytosol. Glycolate:NAD+ oxidoreductase (EC 1.1.1.26, 1.1.1.29, 1.1.99.14), encoded by SM_b20535 and SMc00340 and SMc02849 and SMa2137 and SMc01943. KEGG R00717.
- H2O + NAD + Glyoxalate <-> NADH + 2 H+ + Oxalate in the cytosol. aldehyde dehydrogenase (glyoxylate, NAD), encoded by SMc02689 and SM_b21301 and SMa1844 and SMa0796 and SMa0220 and SMc01588.
- 2 Glyoxalate + H+ -> CO2 + Tartronate semialdehyde in the cytosol. glyoxylate carboxy-lyase (dimerizing; tartronate-semialdehyde-forming) (EC 4.1.1.47), encoded by SM_b20681. KEGG R00013.
- 4-Hydroxy-2-oxoglutarate <-> Pyruvate + Glyoxalate in the cytosol. 4-hydroxy-2-oxoglutarate glyoxylate-lyase (pyruvate-forming) (EC 4.1.3.16, 4.1.3.42), encoded by SMc02043 and SMc03153. KEGG R00470.
- NADP + (R)-3-Hydroxybutanoyl-CoA <-> NADPH + H+ + Acetoacetyl-CoA in the cytosol. (R)-3-Hydroxybutanoyl-CoA:NADP+ oxidoreductase (EC 1.1.1.36), encoded by SMc03878. KEGG R01977.
- 2 H2O2 -> 2 H2O + O2 in the cytosol. hydrogen-peroxide:hydrogen-peroxide oxidoreductase (EC 1.11.1.21, 1.11.1.6), encoded by SM_b20007 and SMc00819 and SMa2379. KEGG R00009.
- NAD + Tartrate <-> NADH + H+ + Oxaloglycolate in the cytosol. tartrate dehydrogenase (EC 1.1.1.93), encoded by SMa1846. KEGG R06180.
- NAD + meso-Tartrate <-> NADH + H+ + Oxaloglycolate in the cytosol. meso-Tartaric acid:NAD+ oxidoreductase (EC 1.1.1.93), encoded by SMa1846. KEGG R02545.
- H2O + 10-Formyltetrahydrofolate -> Formate + H+ + Tetrahydrofolate in the cytosol. 10-Formyltetrahydrofolate amidohydrolase (EC 3.5.1.10), encoded by SMc03205 and SMc04154 and SMa2141. KEGG R00944.
- NAD + Formate -> NADH + CO2 in the cytosol. Formate:NAD+ oxidoreductase (EC 1.17.1.9, 1.2.1.2), encoded by SMa0002 or SMa0007 or SMa0005 or SMc00609 or SMa0478 or SMc03085. KEGG R00519.
- H2O + 2-Phosphoglycolate -> Phosphate + Glycolate in the cytosol. 2-Phosphoglycolate phosphohydrolase (EC 3.1.3.18), encoded by SMc00151 and SMc00079. KEGG R01334.
- O2 + Glycolate -> H2O2 + Glyoxalate in the cytosol. Glycolate:oxygen 2-oxidoreductase (EC 1.1.3.15), encoded by SMc00832. KEGG R00475.
- H2O + NAD + Glycolaldehyde -> NADH + 2 H+ + Glycolate in the cytosol. glycolaldehyde:NAD+ oxidoreductase (EC 1.2.1.21), no gene assigned. KEGG R01333.

Genes: SMa1408, SMc04398, SM_b20668, SMc00133, SM_b20679, SMa0237, SMc00274, SMc00768, SM_b20535, SMc00340, SMc02849, SMa2137, SMc01943, SM_b20669, SM_b20680, SMc03878, SMc02689, SM_b21301, SMa1844, SMa0796, SMa0220, SMc01588, SM_b20007, SMc00819, SMa2379, SM_b20681, SMa1846, SMc00832, SMc02043, SMc03153, SMc03205, SMc04154, SMa2141, SMa0002, SMa0007, SMa0005, SMc00609, SMa0478, SMc03085, SMc00151, SMc00079